One subsystem of Gut microbiome atlas model msp_1979, a genome-scale metabolic model of Lachnospiraceae bacterium UBA3273 (metagenomic species pangenome msp_1979): 12 reactions.
The model file names no subsystems; reactions are grouped by the subsystem or pathway that their identifiers have in BiGG, VMH, KEGG or MetaCyc, so a group may be only a fragment of its pathway.

1. L-2-Aminoadipate:2-oxoglutarate aminotransferase, EC 2.6.1.39
   2-Oxoglutarate + L-2-Aminoadipate ⇌ L-Glutamate + 2-Oxoadipate  (cytosol)

2. Acetyl-L,L-diaminopimelate aminotransferase, EC 2.6.1.-
   2-Oxoglutarate + N-acetyl-LL-2,6-diaminopimelate ⇌ L-Glutamate + L-2-Acetamido-6-oxopimelate  (cytosol)

3. Acetyl-CoA:L-2,3,4,5-tetrahydrodipicolinate N2-acetyltransferase, EC 2.3.1.89
   H2O + Acetyl-CoA + tetrahydrodipicolinate ⇌ CoA + L-2-Acetamido-6-oxopimelate  (cytosol)

4. N6-Acetyl-LL-2,6-diaminoheptanedioate amidohydrolase, EC 3.5.1.47
   H2O + N-acetyl-LL-2,6-diaminopimelate → Acetate + LL-2,6-Diaminopimelate  (cytosol)

5. LL-2,6-Diaminoheptanedioate 2-epimerase, EC 5.1.1.7
   LL-2,6-Diaminopimelate ⇌ meso-2,6-Diaminopimelate  (cytosol)

6. meso-2,6-Diaminoheptanedioate carboxy-lyase, EC 4.1.1.20
   H+ + meso-2,6-Diaminopimelate → CO2 + L-Lysine  (cytosol)

7. N6-(L-1,3-Dicarboxypropyl)-L-lysine:NAD+ oxidoreductase, EC 1.5.1.7
   NADH + 2-Oxoglutarate + L-Lysine + H+ → H2O + NAD + Saccharopine  (cytosol)

8. UDP-N-acetylmuramoyl-L-alanyl-D-glutamate:meso-2,6-, EC 6.3.2.13
   ATP + meso-2,6-Diaminopimelate + UDP-N-acetylmuramoyl-L-alanyl-D-glutamate → ADP + Phosphate + H+ + UDP-N-acetylmuramoyl-L-alanyl-D-gamma-glutamyl-meso-2-6-diaminopimelate  (cytosol)

9. UDP-N-acetylmuramoyl-L-alanyl-D-glutamyl-meso-2,6-, EC 6.3.2.10, 6.3.2.15
   ATP + Ala-Ala + UDP-N-acetylmuramoyl-L-alanyl-D-gamma-glutamyl-meso-2-6-diaminopimelate → ADP + Phosphate + H+ + UDP-N-acetylmuramoyl-L-alanyl-D-glutamyl-6-carboxy-L-lysyl-D-alanyl- D-alanine  (cytosol)

10. LL-2,6-diaminoheptanedioate:2-oxoglutarate aminotransferase, EC 2.6.1.83
   2-Oxoglutarate + LL-2,6-Diaminopimelate → H2O + L-Glutamate + H+ + tetrahydrodipicolinate  (cytosol)

11. 2,3,4,5-Tetrahydrodipicolinate:NAD+ oxidoreductase, EC 1.3.1.26
   NAD + tetrahydrodipicolinate ⇌ NADH + H+ + Dihydrodipicolinate  (cytosol)

12. 2,3,4,5-Tetrahydrodipicolinate:NADP+ oxidoreductase, EC 1.3.1.26
   NADP + tetrahydrodipicolinate ⇌ NADPH + H+ + Dihydrodipicolinate  (cytosol)

Subsystem: Lysine biosynthesis